A KEGG organism pathway
Organism: Pseudoalteromonas sp. NC201 (Prokaryotes > Bacteria > other Gammaproteobacteria > Pseudoalteromonas)
Projected from a reference pathway through KEGG orthologs, so not all of it need apply to this organism.

[Reaction sequence 1]
Step 1: Acetyl-[acyl-carrier protein] + Malonyl-[acyl-carrier protein] => Acetoacetyl-[acp]. Acetyl-[acyl-carrier protein] + Malonyl-[acyl-carrier protein] <=> Acetoacetyl-[acp] + CO2 + Acyl-carrier protein (R04355, EC 2.3.1.179, 2.3.1.41). Catalysed by 3-oxoacyl-[acyl-carrier-protein] synthase I: fabB (PNC201_10545); 3-oxoacyl-[acyl-carrier-protein] synthase II: fabF1 (PNC201_05425), fabF2 (PNC201_09930).
Step 2: Acetoacetyl-[acp] <=> (3R)-3-Hydroxybutanoyl-[acyl-carrier protein]. (3R)-3-Hydroxybutanoyl-[acyl-carrier protein] + NADP+ <=> Acetoacetyl-[acp] + NADPH + H+ (R04533, EC 1.1.1.100). Catalysed by 3-oxoacyl-[acyl-carrier protein] reductase: fabG1 (PNC201_05405), fabG2 (PNC201_09535), fabG3 (PNC201_09940).
Step 3: (3R)-3-Hydroxybutanoyl-[acyl-carrier protein] <=> But-2-enoyl-[acyl-carrier protein]. (3R)-3-Hydroxybutanoyl-[acyl-carrier protein] <=> But-2-enoyl-[acyl-carrier protein] + H2O (R04428, EC 4.2.1.59). Catalysed by 3-hydroxyacyl-[acyl-carrier protein] dehydratase / trans-2-decenoyl-[acyl-carrier protein] isomerase: fabA (PNC201_08490); 3-hydroxyacyl-[acyl-carrier-protein] dehydratase: fabZ1 (PNC201_05410), fabZ2 (PNC201_11210).
Step 4: But-2-enoyl-[acyl-carrier protein] <=> Butyryl-[acp]. Butyryl-[acp] + NAD+ <=> But-2-enoyl-[acyl-carrier protein] + NADH + H+ (R04429, EC 1.3.1.9). Catalysed by enoyl-[acyl-carrier protein] reductase / trans-2-enoyl-CoA reductase (NAD+): PNC201_13575; enoyl-[acyl-carrier protein] reductase II: PNC201_04765.
Step 5: Butyryl-[acp] + Malonyl-[acyl-carrier protein] => 3-Oxohexanoyl-[acp]. Butyryl-[acp] + Malonyl-[acyl-carrier protein] <=> 3-Oxohexanoyl-[acp] + CO2 + Acyl-carrier protein (R04952, EC 2.3.1.179, 2.3.1.41). Catalysed by 3-oxoacyl-[acyl-carrier-protein] synthase I: fabB; 3-oxoacyl-[acyl-carrier-protein] synthase II: fabF1, fabF2.
Step 6: 3-Oxohexanoyl-[acp] <=> (3R)-3-Hydroxyhexanoyl-[acyl-carrier protein]. (3R)-3-Hydroxyhexanoyl-[acyl-carrier protein] + NADP+ <=> 3-Oxohexanoyl-[acp] + NADPH + H+ (R04953, EC 1.1.1.100). Catalysed by 3-oxoacyl-[acyl-carrier protein] reductase: fabG1, fabG2, fabG3.
Step 7: (3R)-3-Hydroxyhexanoyl-[acyl-carrier protein] <=> trans-Hex-2-enoyl-[acp]. (3R)-3-Hydroxyhexanoyl-[acyl-carrier protein] <=> trans-Hex-2-enoyl-[acp] + H2O (R04954, EC 4.2.1.59). Catalysed by 3-hydroxyacyl-[acyl-carrier protein] dehydratase / trans-2-decenoyl-[acyl-carrier protein] isomerase: fabA; 3-hydroxyacyl-[acyl-carrier-protein] dehydratase: fabZ1, fabZ2.
Step 8: trans-Hex-2-enoyl-[acp] <=> Hexanoyl-[acp]. Hexanoyl-[acp] + NAD+ <=> trans-Hex-2-enoyl-[acp] + NADH + H+ (R04955, EC 1.3.1.9). Catalysed by enoyl-[acyl-carrier protein] reductase / trans-2-enoyl-CoA reductase (NAD+): PNC201_13575; enoyl-[acyl-carrier protein] reductase II: PNC201_04765.
Step 9: Hexanoyl-[acp] + Malonyl-[acyl-carrier protein] => 3-Oxooctanoyl-[acp]. Hexanoyl-[acp] + Malonyl-[acyl-carrier protein] <=> 3-Oxooctanoyl-[acp] + CO2 + Acyl-carrier protein (R04957, EC 2.3.1.179, 2.3.1.41). Catalysed by 3-oxoacyl-[acyl-carrier-protein] synthase I: fabB; 3-oxoacyl-[acyl-carrier-protein] synthase II: fabF1, fabF2.
Step 10: 3-Oxooctanoyl-[acp] <=> (3R)-3-Hydroxyoctanoyl-[acyl-carrier protein]. (3R)-3-Hydroxyoctanoyl-[acyl-carrier protein] + NADP+ <=> 3-Oxooctanoyl-[acp] + NADPH + H+ (R04536, EC 1.1.1.100). Catalysed by 3-oxoacyl-[acyl-carrier protein] reductase: fabG1, fabG2, fabG3.
Step 11: (3R)-3-Hydroxyoctanoyl-[acyl-carrier protein] <=> trans-Oct-2-enoyl-[acp]. (3R)-3-Hydroxyoctanoyl-[acyl-carrier protein] <=> trans-Oct-2-enoyl-[acp] + H2O (R04537, EC 4.2.1.59). Catalysed by 3-hydroxyacyl-[acyl-carrier protein] dehydratase / trans-2-decenoyl-[acyl-carrier protein] isomerase: fabA; 3-hydroxyacyl-[acyl-carrier-protein] dehydratase: fabZ1, fabZ2.
Step 12: trans-Oct-2-enoyl-[acp] <=> Octanoyl-[acp]. Octanoyl-[acp] + NAD+ <=> trans-Oct-2-enoyl-[acp] + NADH + H+ (R04958, EC 1.3.1.9). Catalysed by enoyl-[acyl-carrier protein] reductase / trans-2-enoyl-CoA reductase (NAD+): PNC201_13575; enoyl-[acyl-carrier protein] reductase II: PNC201_04765.
Step 13: Octanoyl-[acp] + Malonyl-[acyl-carrier protein] => 3-Oxodecanoyl-[acp]. Octanoyl-[acp] + Malonyl-[acyl-carrier protein] <=> 3-Oxodecanoyl-[acp] + CO2 + Acyl-carrier protein (R04960, EC 2.3.1.179, 2.3.1.41). Catalysed by 3-oxoacyl-[acyl-carrier-protein] synthase I: fabB; 3-oxoacyl-[acyl-carrier-protein] synthase II: fabF1, fabF2.
Step 14: 3-Oxodecanoyl-[acp] <=> (3R)-3-Hydroxydecanoyl-[acyl-carrier protein]. (3R)-3-Hydroxydecanoyl-[acyl-carrier protein] + NADP+ <=> 3-Oxodecanoyl-[acp] + NADPH (R04534, EC 1.1.1.100). Catalysed by 3-oxoacyl-[acyl-carrier protein] reductase: fabG1, fabG2, fabG3.
Step 15: (3R)-3-Hydroxydecanoyl-[acyl-carrier protein] <=> trans-Dec-2-enoyl-[acp]. (3R)-3-Hydroxydecanoyl-[acyl-carrier protein] <=> trans-Dec-2-enoyl-[acp] + H2O (R04535, EC 4.2.1.59). Catalysed by 3-hydroxyacyl-[acyl-carrier protein] dehydratase / trans-2-decenoyl-[acyl-carrier protein] isomerase: fabA; 3-hydroxyacyl-[acyl-carrier-protein] dehydratase: fabZ1, fabZ2.
Step 16: trans-Dec-2-enoyl-[acp] <=> Decanoyl-[acp]. Decanoyl-[acp] + NAD+ <=> trans-Dec-2-enoyl-[acp] + NADH + H+ (R04961, EC 1.3.1.9). Catalysed by enoyl-[acyl-carrier protein] reductase / trans-2-enoyl-CoA reductase (NAD+): PNC201_13575; enoyl-[acyl-carrier protein] reductase II: PNC201_04765.
Step 17: Decanoyl-[acp] + Malonyl-[acyl-carrier protein] => 3-Oxododecanoyl-[acp]. Decanoyl-[acp] + Malonyl-[acyl-carrier protein] <=> 3-Oxododecanoyl-[acp] + CO2 + Acyl-carrier protein (R04963, EC 2.3.1.179, 2.3.1.41). Catalysed by 3-oxoacyl-[acyl-carrier-protein] synthase I: fabB; 3-oxoacyl-[acyl-carrier-protein] synthase II: fabF1, fabF2.
Step 18: 3-Oxododecanoyl-[acp] <=> (3R)-3-Hydroxydodecanoyl-[acyl-carrier protein]. (3R)-3-Hydroxydodecanoyl-[acyl-carrier protein] + NADP+ <=> 3-Oxododecanoyl-[acp] + NADPH + H+ (R04964, EC 1.1.1.100). Catalysed by 3-oxoacyl-[acyl-carrier protein] reductase: fabG1, fabG2, fabG3.
Step 19: (3R)-3-Hydroxydodecanoyl-[acyl-carrier protein] <=> trans-Dodec-2-enoyl-[acp]. (3R)-3-Hydroxydodecanoyl-[acyl-carrier protein] <=> trans-Dodec-2-enoyl-[acp] + H2O (R04965, EC 4.2.1.59). Catalysed by 3-hydroxyacyl-[acyl-carrier protein] dehydratase / trans-2-decenoyl-[acyl-carrier protein] isomerase: fabA; 3-hydroxyacyl-[acyl-carrier-protein] dehydratase: fabZ1, fabZ2.
Step 20: trans-Dodec-2-enoyl-[acp] <=> Dodecanoyl-[acyl-carrier protein]. Dodecanoyl-[acyl-carrier protein] + NAD+ <=> trans-Dodec-2-enoyl-[acp] + NADH + H+ (R04724, EC 1.3.1.9). Catalysed by enoyl-[acyl-carrier protein] reductase / trans-2-enoyl-CoA reductase (NAD+): PNC201_13575; enoyl-[acyl-carrier protein] reductase II: PNC201_04765.
Step 21: Dodecanoyl-[acyl-carrier protein] + Malonyl-[acyl-carrier protein] => 3-Oxotetradecanoyl-[acp]. Dodecanoyl-[acyl-carrier protein] + Malonyl-[acyl-carrier protein] <=> 3-Oxotetradecanoyl-[acp] + CO2 + Acyl-carrier protein (R04726, EC 2.3.1.179, 2.3.1.41). Catalysed by 3-oxoacyl-[acyl-carrier-protein] synthase I: fabB; 3-oxoacyl-[acyl-carrier-protein] synthase II: fabF1, fabF2.
Step 22: 3-Oxotetradecanoyl-[acp] <=> (3R)-3-Hydroxytetradecanoyl-[acyl-carrier protein]. (3R)-3-Hydroxytetradecanoyl-[acyl-carrier protein] + NADP+ <=> 3-Oxotetradecanoyl-[acp] + NADPH + H+ (R04566, EC 1.1.1.100). Catalysed by 3-oxoacyl-[acyl-carrier protein] reductase: fabG1, fabG2, fabG3.
Step 23: (3R)-3-Hydroxytetradecanoyl-[acyl-carrier protein] <=> trans-Tetradec-2-enoyl-[acp]. (3R)-3-Hydroxytetradecanoyl-[acyl-carrier protein] <=> trans-Tetradec-2-enoyl-[acp] + H2O (R04568, EC 4.2.1.59). Catalysed by 3-hydroxyacyl-[acyl-carrier protein] dehydratase / trans-2-decenoyl-[acyl-carrier protein] isomerase: fabA; 3-hydroxyacyl-[acyl-carrier-protein] dehydratase: fabZ1, fabZ2.
Step 24: trans-Tetradec-2-enoyl-[acp] <=> Tetradecanoyl-[acp]. Tetradecanoyl-[acp] + NAD+ <=> trans-Tetradec-2-enoyl-[acp] + NADH + H+ (R04966, EC 1.3.1.9). Catalysed by enoyl-[acyl-carrier protein] reductase / trans-2-enoyl-CoA reductase (NAD+): PNC201_13575; enoyl-[acyl-carrier protein] reductase II: PNC201_04765.
Step 25: Tetradecanoyl-[acp] + Malonyl-[acyl-carrier protein] => 3-Oxohexadecanoyl-[acp]. Tetradecanoyl-[acp] + Malonyl-[acyl-carrier protein] <=> 3-Oxohexadecanoyl-[acp] + CO2 + Acyl-carrier protein (R04968, EC 2.3.1.179, 2.3.1.41). Catalysed by 3-oxoacyl-[acyl-carrier-protein] synthase I: fabB; 3-oxoacyl-[acyl-carrier-protein] synthase II: fabF1, fabF2.
Step 26: 3-Oxohexadecanoyl-[acp] <=> (3R)-3-Hydroxypalmitoyl-[acyl-carrier protein]. (3R)-3-Hydroxypalmitoyl-[acyl-carrier protein] + NADP+ <=> 3-Oxohexadecanoyl-[acp] + NADPH + H+ (R04543, EC 1.1.1.100). Catalysed by 3-oxoacyl-[acyl-carrier protein] reductase: fabG1, fabG2, fabG3.
Step 27: (3R)-3-Hydroxypalmitoyl-[acyl-carrier protein] <=> trans-Hexadec-2-enoyl-[acp]. (3R)-3-Hydroxypalmitoyl-[acyl-carrier protein] <=> trans-Hexadec-2-enoyl-[acp] + H2O (R04544, EC 4.2.1.59). Catalysed by 3-hydroxyacyl-[acyl-carrier protein] dehydratase / trans-2-decenoyl-[acyl-carrier protein] isomerase: fabA; 3-hydroxyacyl-[acyl-carrier-protein] dehydratase: fabZ1, fabZ2.
Step 28: trans-Hexadec-2-enoyl-[acp] <=> Hexadecanoyl-[acp]. Hexadecanoyl-[acp] + NAD+ <=> trans-Hexadec-2-enoyl-[acp] + NADH + H+ (R04969, EC 1.3.1.9). Catalysed by enoyl-[acyl-carrier protein] reductase / trans-2-enoyl-CoA reductase (NAD+): PNC201_13575; enoyl-[acyl-carrier protein] reductase II: PNC201_04765.

[Reaction sequence 2 (genes listed for only part of it)]
Step 1: Acetyl-CoA <=> Malonyl-CoA. ATP + Acetyl-CoA + HCO3- <=> ADP + Orthophosphate + Malonyl-CoA (R00742, EC 6.4.1.2). Catalysed by acetyl-CoA carboxylase, biotin carboxylase subunit: accC (PNC201_15780); acetyl-CoA carboxylase carboxyl transferase subunit alpha: accA2 (PNC201_11185); acetyl-CoA carboxylase carboxyl transferase subunit beta: accD (PNC201_05510); acetyl-CoA carboxylase biotin carboxyl carrier protein: accB (PNC201_15775).
Step 2: Malonyl-CoA => Malonyl-[acyl-carrier protein]. Malonyl-CoA + Acyl-carrier protein <=> CoA + Malonyl-[acyl-carrier protein] (R01626, EC 2.3.1.39). Catalysed by [acyl-carrier-protein] S-malonyltransferase: fabD (PNC201_09945).
Step 3: From the substrate of step 1: Acetyl-CoA => Acetyl-[acyl-carrier protein]. Reaction R01624. No gene is listed for this step.
Step 4: Acetyl-[acyl-carrier protein] + Malonyl-[acyl-carrier protein] => Acetoacetyl-[acp]. Reaction R04355 (fabB, fabF1, fabF2), as in step 1 of reaction sequence 1.
- Alternative to steps 3-4: Acetyl-CoA + Malonyl-[acyl-carrier protein] => Acetoacetyl-[acp]. Acetyl-CoA + Malonyl-[acyl-carrier protein] <=> Acetoacetyl-[acp] + CoA + CO2 (R10707, EC 2.3.1.180). Catalysed by 3-oxoacyl-[acyl-carrier-protein] synthase III: fabH (PNC201_17960); acetoacetyl-[acyl-carrier protein] synthase: fabF3 (PNC201_10005).

[Further reactions]
- Hexadecanoic acid => Palmitoyl-CoA. ATP + Hexadecanoic acid + CoA <=> AMP + Palmitoyl-CoA + Diphosphate (R01280, EC 6.2.1.3). Catalysed by long-chain-fatty-acid---CoA ligase: fadD (PNC201_19260), lcfB (PNC201_05870), PNC201_20925.
- Acyl-[acyl-carrier protein] + Malonyl-[acyl-carrier protein] => 3-Oxoacyl-[acyl-carrier protein]. Acyl-[acyl-carrier protein] + Malonyl-[acyl-carrier protein] <=> 3-Oxoacyl-[acyl-carrier protein] + CO2 + Acyl-carrier protein (R02768, EC 2.3.1.179, 2.3.1.41). Catalysed by 3-oxoacyl-[acyl-carrier-protein] synthase I: fabB; 3-oxoacyl-[acyl-carrier-protein] synthase II: fabF1, fabF2.
- 3-Oxoacyl-[acyl-carrier protein] <=> (3R)-3-Hydroxyacyl-[acyl-carrier protein]. (3R)-3-Hydroxyacyl-[acyl-carrier protein] + NADP+ <=> 3-Oxoacyl-[acyl-carrier protein] + NADPH + H+ (R02767, EC 1.1.1.100). Catalysed by 3-oxoacyl-[acyl-carrier protein] reductase: fabG1, fabG2, fabG3.
- (3R)-3-Hydroxyacyl-[acyl-carrier protein] <=> trans-2,3-Dehydroacyl-[acyl-carrier protein]. (3R)-3-Hydroxyacyl-[acyl-carrier protein] <=> trans-2,3-Dehydroacyl-[acyl-carrier protein] + H2O (R10208, EC 4.2.1.59). Catalysed by 3-hydroxyacyl-[acyl-carrier protein] dehydratase / trans-2-decenoyl-[acyl-carrier protein] isomerase: fabA; 3-hydroxyacyl-[acyl-carrier-protein] dehydratase: fabZ1, fabZ2.
- trans-2,3-Dehydroacyl-[acyl-carrier protein] <=> Acyl-[acyl-carrier protein]. Acyl-[acyl-carrier protein] + NAD+ <=> trans-2,3-Dehydroacyl-[acyl-carrier protein] + NADH + H+ (R01403, EC 1.3.1.9). Catalysed by enoyl-[acyl-carrier protein] reductase / trans-2-enoyl-CoA reductase (NAD+): PNC201_13575; enoyl-[acyl-carrier protein] reductase II: PNC201_04765.
- Hexadecanoyl-[acp] + Malonyl-[acyl-carrier protein] => 3-Oxostearoyl-[acp]. Hexadecanoyl-[acp] + Malonyl-[acyl-carrier protein] <=> 3-Oxostearoyl-[acp] + Acyl-carrier protein + CO2 (R07762, EC 2.3.1.179, 2.3.1.41). Catalysed by 3-oxoacyl-[acyl-carrier-protein] synthase I: fabB; 3-oxoacyl-[acyl-carrier-protein] synthase II: fabF1, fabF2.
- 3-Oxostearoyl-[acp] <=> (3R)-3-Hydroxyoctadecanoyl-[acyl-carrier protein]. 3-Oxostearoyl-[acp] + NADPH + H+ <=> (3R)-3-Hydroxyoctadecanoyl-[acyl-carrier protein] + NADP+ (R07763, EC 1.1.1.100). Catalysed by 3-oxoacyl-[acyl-carrier protein] reductase: fabG1, fabG2, fabG3.
- (3R)-3-Hydroxyoctadecanoyl-[acyl-carrier protein] <=> (2E)-Octadecenoyl-[acp]. (3R)-3-Hydroxyoctadecanoyl-[acyl-carrier protein] <=> (2E)-Octadecenoyl-[acp] + H2O (R07764, EC 2.3.1.-, 4.2.1.-). Catalysed by 3-hydroxyacyl-[acyl-carrier-protein] dehydratase: fabZ1, fabZ2.
- (2E)-Octadecenoyl-[acp] <=> Octadecanoyl-[acyl-carrier protein]. (2E)-Octadecenoyl-[acp] + NADH + H+ <=> Octadecanoyl-[acyl-carrier protein] + NAD+ (R07765, EC 1.3.1.9). Catalysed by enoyl-[acyl-carrier protein] reductase II: PNC201_04765.
- trans-Dec-2-enoyl-[acp] <=> cis-Dec-3-enoyl-[acp] (R07639, EC 5.3.3.14). Catalysed by 3-hydroxyacyl-[acyl-carrier protein] dehydratase / trans-2-decenoyl-[acyl-carrier protein] isomerase: fabA.
- Long-chain fatty acid => Long-chain acyl-CoA. ATP + Long-chain fatty acid + CoA <=> AMP + Diphosphate + Long-chain acyl-CoA (R00390, EC 6.2.1.3). Catalysed by long-chain-fatty-acid---CoA ligase: fadD, lcfB, PNC201_20925.

[Other genes on the map]
- PNC201_05435: acyl carrier protein [K02078]
- acpP (PNC201_09935): Acyl carrier protein [K02078]

This pathway is Fatty acid biosynthesis - Pseudoalteromonas sp. NC201.
KEGG pathway psen00061
Class: Metabolism > Lipid metabolism

[Modules complete in this genome]
- beta-Oxidation, acyl-CoA synthesis (M00086)
- Fatty acid biosynthesis, initiation (M00082)
- Fatty acid biosynthesis, elongation (M00083)
